Model Exported from COBRA Toolbox (emilpaulitz/PCM): genome-scale metabolic model of an organism or community that the file does not name
File ath.ws_4.tmpVer.ecModel.yml in the GitHub repository emilpaulitz/PCM.

The model has 3835 reactions, 1727 metabolites and 504 genes. Metabolites by compartment: chloroplast 1440, chloroplastMembrane 101, plastoglobuli 96, cytosol 77, outerChloroplastEnvelopeMembrane 12, thylakoidLumen 1.

Subsystems (reactions, genes):
- Lightreactions: 796, 101
- Reactions with no subsystem: 744, 504
- Water-water cycle: 491, 61
- lipid remodeling, cold stress: 304, 2
- SLIME pseudo reaction: 210, 0
- transport: 119, 8
- 2-Oxocarboxylic acid metabolism: 111, 41
- Carotenoid metabolism: 88, 12
- fatty acid synthesis: 71, 19
- Calvin-Benson cycle: 61, 27
- porphyrin and chlorophyll metabolism: 59, 27
- Cysteine and methionine metabolism: 57, 16
- Purine metabolism: 57, 17
- Starch and sucrose metabolism: 52, 24
- export: 52, 0
- Pyrimidine metabolism: 52, 23
- Nucleotide metabolism: 51, 7
- Glycine, serine and threonine metabolism: 47, 25
- Arginine and proline metabolism: 44, 17
- Phenylalanine, tyrosine and tryptophan biosynthesis: 43, 18
- terpenoid backbone biosynthesis: 43, 16
- MetaCyc:Calvin-Benson-Bassham cycle: 43, 22
- Alanine, aspartate and glutamate metabolism: 38, 15
- Metabolism of xenobiotics by cytochrome P450: 38, 4
- Valine, leucine and isoleucine biosynthesis: 36, 12
- galactolipid synthesis, prokaryotic pathway: 36, 4
- MetaCyc:glycolysis I (from glucose 6-phosphate): 30, 18
- MetaCyc:Rubisco shunt: 29, 18
- Glucosinolate biosynthesis: 29, 10
- Aminoacyl-tRNA biosynthesis: 29, 10
- MetaCyc:glycolysis II (from fructose 6-phosphate): 28, 17
- MetaCyc:gluconeogenesis I: 28, 14
- MetaCyc:glycolysis IV: 26, 16
- Lysine biosynthesis: 26, 8
- import: 25, 0
- Glycolysis / Gluconeogenesis: 25, 14
- Pyruvate metabolism: 25, 15
- Ubiquinone and other terpenoid-quinone biosynthesis: 25, 8
- photorespiration: 24, 11
- MetaCyc:phytyl diphosphate biosynthesis: 24, 8
- Oxidative phosphate pentose cycle: 22, 10
- exchange: 21, 0
- MetaCyc:sucrose biosynthesis I (from photosynthesis): 19, 9
- Histidine metabolism: 19, 11
- galactolipid synthesis, eukaryotic pathway: 18, 3
- Fructose and mannose metabolism: 18, 8
- Tryptophan metabolism: 18, 16
- starch synthesis: 17, 9
- Pantothenate and CoA biosynthesis: 17, 5
- Galactose metabolism: 17, 3
- Valine, leucine and isoleucine degradation: 17, 1
- pseudo reaction: 16, 0
- MetaCyc:L-arginine biosynthesis II (acetyl cycle): 16, 10
- starch degradation: 16, 9
- MetaCyc:geranylgeranyl diphosphate biosynthesis: 16, 8
- MetaCyc:plaunotol biosynthesis: 16, 8
- Riboflavin metabolism: 16, 5
- Shikimate Pathway: 16, 8
- Nitrogen metabolism: 15, 6
- Butanoate metabolism: 15, 5
- MetaCyc:L-histidine biosynthesis: 15, 8
- Pentose phosphate pathway: 14, 8
- MetaCyc:methylerythritol phosphate pathway II: 14, 7
- MetaCyc:L-lysine biosynthesis VI: 14, 9
- MetaCyc:photorespiration I: 14, 9
- MetaCyc:photorespiration III: 14, 9
- MetaCyc:L-isoleucine degradation I: 14, 5
- Strigol biosynthesis: 14, 4
- MetaCyc:L-phenylalanine biosynthesis II: 13, 6
- MetaCyc:polyisoprenoid biosynthesis: 13, 8
- MetaCyc:L-tryptophan biosynthesis: 13, 10
- Phylloquinone biosynthesis: 13, 0
- MetaCyc:starch biosynthesis: 12, 7
- MetaCyc:L-valine biosynthesis: 12, 4
- Vitamin B6 metabolism: 12, 6
- Plastoquinone biosynthesis: 12, 7
- MetaCyc:L-leucine biosynthesis: 12, 8
- Selenocompound metabolism: 12, 8
- MetaCyc:methylerythritol phosphate pathway I: 11, 6
- Glyoxylate and dicarboxylate metabolism: 11, 4
- Nicotinate and nicotinamide metabolism: 11, 2
- MetaCyc:L-serine biosynthesis I: 11, 6
- MetaCyc:2-carboxy-1,4-naphthoquinol biosynthesis: 11, 2
- MetaCyc:D-galactose degradation I (Leloir pathway): 10, 2
- MetaCyc:sucrose biosynthesis II: 10, 3
- MetaCyc:sucrose degradation II (sucrose synthase): 10, 4
- Glutathione metabolism: 10, 6
- MetaCyc:L-citrulline biosynthesis: 10, 5
- MetaCyc:stachyose degradation: 10, 2
- MetaCyc:L-tyrosine degradation I: 10, 5
- THF biosynthesis: 10, 5
- MetaCyc:1,4-dihydroxy-2-naphthoate biosynthesis II (plants): 10, 2
- MetaCyc:vitamin E biosynthesis (tocopherols): 10, 5
- ABA precursors: 10, 3
- MetaCyc:5-aminoimidazole ribonucleotide biosynthesis I: 9, 6
- Propanoate metabolism: 9, 5
- MetaCyc:L-ornithine biosynthesis I: 9, 4
- Ascorbate and aldarate metabolism: 9, 2
- MetaCyc:chorismate biosynthesis from 3-dehydroquinate: 9, 4
- cytokinin biosynthesis: 9, 1
- terpenoid backbone biosynthesis, MEP/DOXP pathway: 8, 3
- MetaCyc:inosine-5'-phosphate biosynthesis II: 8, 5
- Porphyrin metabolism: 8, 6
- MetaCyc:3-(4-hydroxyphenyl)pyruvate biosynthesis: 8, 4
- MetaCyc:pentose phosphate pathway (non-oxidative branch) I: 8, 4
- MetaCyc:L-phenylalanine biosynthesis III (cytosolic, plants): 8, 4
- MetaCyc:lysine degradation II: 8, 8
- MetaCyc:lysine degradation III: 8, 8
- Chlorocyclohexane and chlorobenzene degradation: 8, 6
- IMP synthesis: 7, 7
- MetaCyc:jasmonic acid biosynthesis: 7, 7
- oxylipin metabolism: 7, 7
- MetaCyc:assimilatory sulfate reduction II: 7, 7
- sulfur assimilation: 7, 7
- MetaCyc:heme b biosynthesis I (aerobic): 7, 6
- pyruvate decarboxylation: 7, 5
- MetaCyc:trans, trans-farnesyl diphosphate biosynthesis: 7, 6
- phosphatidylglycerol synthesis, chloroplast: 7, 7
- glycerophospholipid metabolism: 7, 1
- MetaCyc:flavin biosynthesis I (bacteria and plants): 7, 4
- Biosynthesis of various nucleotide sugars: 7, 1
- MetaCyc:UDP-N-acetyl-D-glucosamine biosynthesis II: 7, 1
- MetaCyc:L-phenylalanine degradation III: 7, 3
- MetaCyc:L-tyrosine biosynthesis II: 7, 3
- MetaCyc:urea cycle: 7, 5
- MetaCyc:3-dehydroquinate biosynthesis I: 7, 4
- MetaCyc:pyrimidine deoxyribonucleotides de novo biosynthesis I: 7, 1
- MetaCyc:rubber biosynthesis: 7, 7
- Pinene, camphor and geraniol degradation: 7, 7
- MetaCyc:L-arginine biosynthesis I (via L-ornithine): 6, 5
- MetaCyc:3,8-divinyl-chlorophyllide a biosynthesis I (aerobic, light-dependent): 6, 6
- MetaCyc:alpha-linolenate metabolites biosynthesis: 6, 3
- MetaCyc:UDP-alpha-D-glucose biosynthesis: 6, 2
- MetaCyc:dTDP-beta-L-rhamnose biosynthesis: 6, 1
- MetaCyc:tetrapyrrole biosynthesis I (from glutamate): 6, 5
- MetaCyc:NAD de novo biosynthesis I: 6, 2
- MetaCyc:nitrogen remobilization from senescing leaves: 6, 4
- MetaCyc:pyrimidine ribonucleotides interconversion: 6, 2
- C5-Branched dibasic acid metabolism: 6, 3
- MetaCyc:TCA cycle II (plants and fungi): 6, 3
- MetaCyc:TCA cycle variation V (plant): 6, 3
- MetaCyc:L-homoserine biosynthesis: 6, 4
- MetaCyc:D-galactose detoxification: 6, 1
- Thiamine metabolism: 6, 2
- Tyrosine metabolism: 6, 4
- Inositol phosphate metabolism: 6, 2
- MetaCyc:purine deoxyribonucleosides salvage: 6, 3
- MetaCyc:L-citrulline degradation: 6, 3
- MetaCyc:tetrahydrofolate biosynthesis II: 6, 5
- MetaCyc:methylglyoxal degradation I: 6, 3
- MetaCyc:methylglyoxal degradation VIII: 6, 3
- MetaCyc:neoxanthin biosynthesis: 6, 2
- Betalain biosynthesis: 6, 6
- MetaCyc:5-deoxystrigol biosynthesis: 6, 3
- MetaCyc:pentose phosphate pathway (oxidative branch) I: 5, 5
- MetaCyc:assimilatory sulfate reduction IV: 5, 5
- MetaCyc:Inorganic Nitrogen Assimilation: 5, 4
- MetaCyc:adenosine ribonucleotides de novo biosynthesis: 5, 4
- MetaCyc:NAD(P)/NADPH interconversion: 5, 2
- diacylglycerol synthesis, chloroplast: 5, 1
- MetaCyc:glucose and glucose-1-phosphate degradation: 5, 1
- MetaCyc:gamma-glutamyl cycle (plant pathway): 5, 4
- MetaCyc:guanosine ribonucleotides de novo biosynthesis: 5, 1
- MetaCyc:glyoxylate cycle: 5, 2
- glycerolipid metabolism: 5, 2
- MetaCyc:uracil degradation I (reductive): 5, 1
- MetaCyc:L-leucine degradation I: 5, 1
- MetaCyc:mevalonate pathway I (eukaryotes and bacteria): 5, 2
- MetaCyc:L-valine degradation I: 5, 1
- Salicylic acid biosynthesis: 5, 2
- MetaCyc:UDP-alpha-D-galacturonate biosynthesis II (from D-galacturonate): 5, 2
- MetaCyc:pyrimidine deoxyribonucleotides de novo biosynthesis II: 5, 1
- Phenylpropanoid biosynthesis: 5, 3
- MetaCyc:phylloquinol biosynthesis: 5, 2
- alpha-Linolenic acid metabolism: 5, 4
- MetaCyc:sulfate activation for sulfonation: 4, 4
- MetaCyc:UMP biosynthesis I: 4, 2
- MetaCyc:ornithine-citrulline shuttle: 4, 4
- lysine synthesis: 4, 4
- sulfolipid synthesis, prokaryotic pathway: 4, 4
- MetaCyc:ammonia assimilation cycle II: 4, 4
- MetaCyc:glutamate-glutamine shuttle: 4, 4
- Exchange and demand reactions: 4, 0
- MetaCyc:GDP-alpha-D-glucose biosynthesis: 4, 1
- MetaCyc:adenosine nucleotides degradation I: 4, 0
- MetaCyc:L-glutamine degradation I: 4, 4
- MetaCyc:NAD salvage (plants): 4, 0
- MetaCyc:NAD salvage pathway V (PNC V cycle): 4, 0
- MetaCyc:L-glutamate degradation IV: 4, 0
- MetaCyc:pyridoxal 5'-phosphate salvage I: 4, 2
- MetaCyc:pyridoxal 5'-phosphate salvage II (plants): 4, 2
- MetaCyc:malate-oxaloacetate shuttle II: 4, 2
- MetaCyc:L-aspartate biosynthesis: 4, 2
- MetaCyc:L-aspartate degradation I: 4, 2
- Cyanoamino acid metabolism: 4, 0
- Sulfur metabolism: 4, 2
- MetaCyc:L-Ndelta-acetylornithine biosynthesis: 4, 0
- MetaCyc:L-arginine degradation VI (arginase 2 pathway): 4, 0
- MetaCyc:L-proline biosynthesis III (from L-ornithine): 4, 0
- Fatty acid metabolism: 4, 2
- MetaCyc:salicylate biosynthesis I: 4, 2
- MetaCyc:salicylate biosynthesis II: 4, 2
- MetaCyc:pyrimidine deoxyribonucleotide phosphorylation: 4, 1
- MetaCyc:L-isoleucine biosynthesis I (from threonine): 4, 3
- MetaCyc:detoxification of reactive carbonyls in chloroplasts: 4, 4
- MetaCyc:methylglyoxal degradation III: 4, 4
- MetaCyc:sucrose degradation III (sucrose invertase): 4, 2
- Biotin metabolism: 4, 0
- Phosphonate and phosphinate metabolism: 4, 3
- MetaCyc:zeaxanthin biosynthesis: 4, 2
- MetaCyc:trans-zeatin biosynthesis: 4, 1
- PRPP synthesis: 4, 4
- Redox cofactors: 3, 2
- sulfolipid synthesis, eukaryotic pathway: 3, 3
- MetaCyc:L-threonine biosynthesis: 3, 3
- MetaCyc:traumatin and (Z)-3-hexen-1-yl acetate biosynthesis: 3, 3
- pyrophosphate recycling: 3, 2
- MetaCyc:L-glutamate biosynthesis V: 3, 3
- MetaCyc:UTP and CTP de novo biosynthesis: 3, 2
- MetaCyc:gamma-glutamyl cycle: 3, 2
- MetaCyc:reactive oxygen species degradation: 3, 2
- MetaCyc:CMP phosphorylation: 3, 1
- MetaCyc:4-aminobutanoate degradation I: 3, 0
- MetaCyc:GDP-mannose biosynthesis: 3, 1
- MetaCyc:pseudouridine degradation: 3, 0
- MetaCyc:cyanide detoxification I: 3, 0
- MetaCyc:4-aminobenzoate biosynthesis I: 3, 5
- MetaCyc:allantoin degradation to ureidoglycolate II (ammonia producing): 3, 0
- MetaCyc:biotin biosynthesis from 8-amino-7-oxononanoate I: 3, 0
- MetaCyc:cyanate degradation: 3, 1
- MetaCyc:selenate reduction: 3, 3
- MetaCyc:S-methyl-5-thio-alpha-D-ribose 1-phosphate degradation I: 3, 0
- CDP-diacylglycerol synthesis, chloroplast: 2, 2
- lysophosphatidic acid synthesis, chloroplast: 2, 1
- MetaCyc:ammonia assimilation cycle I: 2, 2
- MetaCyc:L-methionine biosynthesis II: 2, 2
- phosphatidic acid synthesis, chloroplast: 2, 0
- NAD synthesis: 2, 1
- MetaCyc:nitric oxide biosynthesis I (plants): 2, 1
- MetaCyc:glutathione-peroxide redox reactions: 2, 2
- MetaCyc:S-adenosyl-L-methionine salvage II: 2, 1
- MetaCyc:L-alanine degradation II (to D-lactate): 2, 1
- MetaCyc:L-glutamate degradation I: 2, 1
- MetaCyc:superoxide radicals degradation: 2, 1
- Pentose and glucuronate interconversions: 2, 0
- MetaCyc:malate-oxaloacetate shuttle I: 2, 1
- MetaCyc:allantoin degradation to glyoxylate II: 2, 0
- MetaCyc:glutathione biosynthesis: 2, 2
- MetaCyc:L-serine biosynthesis II: 2, 0
- MetaCyc:L-arginine degradation I (arginase pathway): 2, 0
- MetaCyc:L-ornithine biosynthesis II: 2, 0
- MetaCyc:pyruvate fermentation to (S)-lactate: 2, 0
- MetaCyc:glycine biosynthesis: 2, 0
- MetaCyc:mannitol biosynthesis: 2, 0
- MetaCyc:glycerol degradation I: 2, 0
- MetaCyc:glutathione degradation: 2, 2
- MetaCyc:pyrimidine nucleobases salvage I: 2, 1
- MetaCyc:pyrimidine salvage pathway: 2, 1
- MetaCyc:photosynthesis light reactions I (plastocyanin): 2, 2
- MetaCyc:homocysteine and cysteine interconversion: 2, 1
- MetaCyc:ketogenesis: 2, 0
- Styrene degradation: 2, 0
- MetaCyc:UDP-alpha-D-galacturonate biosynthesis I (from UDP-D-glucuronate): 2, 0
- MetaCyc:S-methyl-5'-thioadenosine degradation I: 2, 0
- MetaCyc:UDP-beta-L-arabinose biosynthesis I (from UDP-alpha-D-xylose): 2, 0
- MetaCyc:beta-alanine biosynthesis II: 2, 0
- Steroid hormone biosynthesis: 2, 0
- MetaCyc:allantoin degradation to ureidoglycolate I (urea producing): 2, 0
- Sphingolipid metabolism: 2, 0
- Polyketide sugar unit biosynthesis: 2, 0
- MetaCyc:coenzyme A biosynthesis II (eukaryotic): 2, 0
- MetaCyc:gallate biosynthesis: 2, 1
- MetaCyc:L-proline biosynthesis I (from L-glutamate): 2, 0
- MetaCyc:L-proline degradation I: 2, 0
- MetaCyc:4-amino-2-methyl-5-diphosphomethylpyrimidine biosynthesis I: 2, 1
- MetaCyc:6-hydroxymethyl-dihydropterin diphosphate biosynthesis I: 2, 0
- MetaCyc:cyanide degradation: 2, 0
- MetaCyc:seleno-amino acid biosynthesis (plants): 2, 2
- MetaCyc:beta-carotene biosynthesis: 2, 0
- MetaCyc:D-sorbitol degradation I: 2, 1
- Steroid biosynthesis: 2, 0
- MetaCyc:violaxanthin, antheraxanthin and zeaxanthin interconversion: 2, 1
- MetaCyc:abscisic acid biosynthesis: 2, 1
- MetaCyc:alpha-carotene biosynthesis: 2, 1
- MetaCyc:ascorbate glutathione cycle: 2, 2
- MetaCyc:trans-lycopene biosynthesis II (oxygenic phototrophs and green sulfur bacteria): 2, 1
- MetaCyc:CO2 fixation into oxaloacetate (anaplerotic): 2, 1
- MetaCyc:vitamin E biosynthesis (tocotrienols): 2, 1
- MetaCyc:UDP-alpha-D-galactose biosynthesis: 2, 1
- UDP-galactose synthesis: 2, 1
- UMP synthesis: 1, 2
- MetaCyc:geranyl diphosphate biosynthesis: 1, 0
- THF recycling: 1, 0
- MetaCyc:L-glutamine biosynthesis I: 1, 1
- glutamine synthesis: 1, 1
- lipid remodeling, heat shock stress: 1, 0
- MetaCyc:NADP biosynthesis: 1, 1
- NADP synthesis: 1, 1
- MetaCyc:nitrate reduction II (assimilatory): 1, 1
- nitrate assimilation: 1, 1
- phosphatidylglycerophosphate synthesis, chloroplast: 1, 1
- MetaCyc:L-glutamate biosynthesis IV: 1, 1
- MetaCyc:urea degradation II: 1, 0
- MetaCyc:L-methionine degradation I (to L-homocysteine): 1, 0
- MetaCyc:glycine degradation: 1, 1
- MetaCyc:UDP-alpha-D-glucuronate biosynthesis (from UDP-glucose): 1, 0
- MetaCyc:UDP-beta-L-rhamnose biosynthesis: 1, 0
- MetaCyc:L-asparagine degradation I: 1, 0
- MetaCyc:L-asparagine biosynthesis I: 1, 0
- MetaCyc:4-aminobutanoate degradation IV: 1, 0
- MetaCyc:D-mannose degradation I: 1, 0
- MetaCyc:mannitol degradation II: 1, 0
- Aminobenzoate degradation: 1, 0
- MetaCyc:trehalose biosynthesis I: 1, 0
- MetaCyc:glycerol-3-phosphate shuttle: 1, 0
- MetaCyc:GDP-L-fucose biosynthesis I (from GDP-D-mannose): 1, 0
- MetaCyc:L-cysteine biosynthesis I: 1, 1
- MetaCyc:adenosine deoxyribonucleotides de novo biosynthesis I: 1, 1
- MetaCyc:phytate degradation I: 1, 1
- MetaCyc:D-myo-inositol (1,4,5)-trisphosphate degradation: 1, 1
- MetaCyc:myo-inositol biosynthesis: 1, 1
- MetaCyc:guanine and guanosine salvage III: 1, 0
- MetaCyc:UDP-alpha-D-xylose biosynthesis: 1, 0
- MetaCyc:phosphatidylethanolamine biosynthesis II: 1, 0
- MetaCyc:UDP-alpha-D-glucuronate biosynthesis (from myo-inositol): 1, 0
- MetaCyc:guanosine deoxyribonucleotides de novo biosynthesis I: 1, 1
- MetaCyc:pyrimidine ribonucleosides salvage I: 1, 0
- MetaCyc:pyrimidine ribonucleosides salvage II: 1, 0
- Diterpenoid biosynthesis: 1, 1
- MetaCyc:ent-kaurene biosynthesis I: 1, 1
- MetaCyc:pyrimidine deoxyribonucleotides dephosphorylation: 1, 0
- MetaCyc:cinnamate esters biosynthesis: 1, 0
- MetaCyc:phosphopantothenate biosynthesis I: 1, 0
- MetaCyc:pyrimidine deoxyribonucleosides salvage: 1, 0
- MetaCyc:plastoquinol-9 biosynthesis I: 1, 1
- MetaCyc:coniferin metabolism: 1, 0
- MetaCyc:siroheme biosynthesis: 1, 1
- MetaCyc:serotonin and melatonin biosynthesis II: 1, 1
- MetaCyc:sphingolipid biosynthesis (plants): 1, 0
- MetaCyc:tetrahydrofolate biosynthesis I: 1, 0
- MetaCyc:indole-3-acetate biosynthesis II: 1, 0
- MetaCyc:GDP-L-fucose biosynthesis II (from L-fucose): 1, 0
- MetaCyc:L-arginine degradation X (arginine monooxygenase pathway): 1, 0
- MetaCyc:phytochromobilin biosynthesis: 1, 1
- Degradation of aromatic compounds: 1, 0
- MetaCyc:salidroside biosynthesis: 1, 1
- Lipopolysaccharide biosynthesis: 1, 0
- MetaCyc:glycine betaine biosynthesis III (plants): 1, 1
- Anthocyanin biosynthesis: 1, 0
- MetaCyc:anthocyanidin modification (Arabidopsis): 1, 0
- MetaCyc:lutein biosynthesis: 1, 0
- MetaCyc:1D-myo-inositol hexakisphosphate biosynthesis III (Spirodela polyrrhiza): 1, 0
- MetaCyc:heme a biosynthesis: 1, 0
- MetaCyc:VTC2 cycle: 1, 0
- MetaCyc:octaprenyl diphosphate biosynthesis: 1, 0
- Sesquiterpenoid and triterpenoid biosynthesis: 1, 0
- Flavonoid biosynthesis: 1, 0
- MetaCyc:fructose 2,6-bisphosphate biosynthesis: 1, 0
- ADN salvage: 1, 1
- MetaCyc:sulfoquinovosyl diacylglycerol biosynthesis: 1, 1

Biomass reaction BiomassRxn (biomass): 5 H2O, water + 10 Adenosine 5-triphosphate + 6 Nicotinamide adenine dinucleotide phosphate - reduced + 2.5 O2, oxygen + Glucose + 5 H+, proton + Lipid + Nicotinamide adenine dinucleotide + Secondary metabolites and precursors prod. in chloroplast + Pigments + Proteins + Starch, X+5 glucose units => 5 Nicotinamide adenine dinucleotide phosphate + 10 Adenosine 5-diphosphate + 10 Orthophosphate

Biomass reaction PigmentPool (biomass): 0.1305 beta-Carotene + [PR010401] Chlorophyll_a + 0.3212 [PR010401] Chlorophyll_b + 0.0112 Zeaxanthin + 0.0112 Antheraxanthin + 0.1497 Lutein + 0.0596 neoxanthin + 0.0112 Violaxanthin => Pigments